Path2Models BMID000000142686: genome-scale metabolic model of Chlamydia trachomatis L2b/Ams5
Generated automatically from KEGG and MetaCyc with the SuBliMinaL Toolbox for the Path2Models project (PMID 24180668). The file also holds 915 placeholder transport steps without genes, one for each metabolite, which are not listed.

The model has 818 reactions, 1770 metabolites and 453 genes. Metabolites by compartment: intracellular 869, extracellular 868, biomass 33.
The model assigns no subsystems; reactions are grouped by the KEGG pathway of their KEGG reaction, so a group may be only a fragment of its pathway. Arrows are two-way because the pipeline did not curate directions.

Subsystems (reactions, genes):
- Reactions with no subsystem: 364, 152
- Purine metabolism: 48, 38
- Pyrimidine metabolism: 45, 36
- Fatty acid biosynthesis: 43, 11
- Glycolysis / Gluconeogenesis: 27, 31
- Aminoacyl-tRNA biosynthesis: 26, 42
- Pyruvate metabolism: 23, 26
- Citrate cycle (TCA cycle): 21, 20
- One carbon pool by folate: 21, 8
- Carbon fixation in photosynthetic organisms: 17, 19
- Phenylalanine, tyrosine and tryptophan biosynthesis: 17, 18
- Pentose phosphate pathway: 15, 19
- Carbon fixation pathways in prokaryotes: 15, 22
- Terpenoid backbone biosynthesis: 15, 18
- Valine, leucine and isoleucine degradation: 14, 10
- Peptidoglycan biosynthesis: 13, 15
- Folate biosynthesis: 13, 6
- Biotin metabolism: 13, 7
- Porphyrin and chlorophyll metabolism: 13, 20
- Methane metabolism: 12, 15
- Ubiquinone and other terpenoid-quinone biosynthesis: 12, 4
- Lysine biosynthesis: 12, 16
- Glycerophospholipid metabolism: 12, 21
- Lipopolysaccharide biosynthesis: 12, 16
- Amino sugar and nucleotide sugar metabolism: 11, 16
- Glycine, serine and threonine metabolism: 10, 15
- Riboflavin metabolism: 10, 10
- Starch and sucrose metabolism: 9, 10
- Glyoxylate and dicarboxylate metabolism: 8, 5
- Biosynthesis of unsaturated fatty acids: 7, 4
- Valine, leucine and isoleucine biosynthesis: 7, 2
- Pantothenate and CoA biosynthesis: 7, 5
- Fructose and mannose metabolism: 6, 7
- Cysteine and methionine metabolism: 5, 6
- Selenocompound metabolism: 5, 3
- Sulfur metabolism: 5, 2
- Galactose metabolism: 5, 2
- Butanoate metabolism: 5, 7
- Glutathione metabolism: 4, 5
- Alanine, aspartate and glutamate metabolism: 4, 3
- Nicotinate and nicotinamide metabolism: 4, 2
- Lipoic acid metabolism: 4, 5
- Propanoate metabolism: 3, 6
- D-Glutamine and D-glutamate metabolism: 3, 3
- Thiamine metabolism: 3, 5
- Glucosinolate biosynthesis: 3, 1
- Lysine degradation: 2, 3
- Glycerolipid metabolism: 2, 7
- Monoterpenoid biosynthesis: 2, 0
- Inositol phosphate metabolism: 1, 2
- Pentose and glucuronate interconversions: 1, 2
- Cyanoamino acid metabolism: 1, 2
- Benzoxazinoid biosynthesis: 1, 2
- Tetracycline biosynthesis: 1, 4
- Aflatoxin biosynthesis: 1, 4
- Zeatin biosynthesis: 1, 1
- Biosynthesis of ansamycins: 1, 1
- Toluene degradation: 1, 1
- Arginine and proline metabolism: 1, 1
- Fatty acid elongation: 1, 0
- Phenylalanine metabolism: 1, 1
- Tropane, piperidine and pyridine alkaloid biosynthesis: 1, 1
- D-Alanine metabolism: 1, 1
- alpha-Linolenic acid metabolism: 1, 1

Biomass reaction BIOMASS_REACTION: glycine + L-tyrosine zwitterion + L-aspartate(1-) + L-lysinium(1+) + L-threonine zwitterion + L-isoleucine zwitterion + L-leucine zwitterion + L-valine zwitterion + L-argininium(1+) + L-asparagine zwitterion + glutamate(1-) + L-glutamine zwitterion + L-proline + L-histidine zwitterion + L-alanine zwitterion + L-serine + L-cysteine zwitterion + L-methionine zwitterion + L-phenylalanine + L-tryptophan zwitterion + AMP + GMP(3-) + CMP + UMP(2-) + dAMP + dGMP(2-) + dCMP(2-) + dTMP + glycogen + ATP => ADP + phosphate + biomass